272831.7 (emmamglass/PATHGENN): Cyanoamino acid metabolism
Organism: Neisseria meningitidis FAM18
3 reactions and 2 genes.
The model file names no subsystems; reactions are grouped by the subsystem or pathway that their identifiers have in BiGG, VMH, KEGG or MetaCyc, so a group may be only a fragment of its pathway.
Identifiers like nmd:NMBG2136_1006 are KEGG genes, often of other species, which seem to stand in for this genome's matching genes.

1. (5-Glutamyl)-peptide:amino-acid 5-glutamyltransferase, EC 2.3.2.2
   L-3-Cyanoalanine + L-Glutamate <-> gamma-Glutamyl-beta-cyanoalanine + H2O  (cytosol)
   Genes: nmd:NMBG2136_1006

2. alpha-Aminopropiononitrile aminohydrolase, EC 3.5.5.1
   alpha-Aminopropiononitrile + 2 H2O + H+ <-> NH3 + D-Alanine  (cytosol)
   Genes: pse:NH8B_1273

3. gamma-Amino-gamma-cyanobutanoate aminohydrolase, EC 3.5.5.1
   4-Amino-4-cyanobutanoic acid + 2 H2O <-> NH3 + D-Glutamate  (cytosol)
   Genes: pse:NH8B_1273